One subsystem of Lactobacillus mucosae LM1 (Tjmoutinho/Lactobacillus), a genome-scale metabolic model of Limosilactobacillus mucosae LM1: 4 reactions and 5 genes.
The model file names no subsystems; reactions are grouped by the subsystem or pathway that their identifiers have in BiGG, VMH, KEGG or MetaCyc, so a group may be only a fragment of its pathway.

1. Palmitoyl-CoA:retinol O-acyltransferase, EC 2.3.1.76
   Palmitoyl-CoA + Retinol <=> CoA + Retinol palmitate  (cytosol)
   Genes: 1130798_._3_._peg_._1250

2. Acyl-CoA:retinol O-acyltransferase, EC 2.3.1.76
   Retinol + Acyl-CoA <=> CoA + H+ + Retinyl ester  (cytosol)
   Genes: 1130798_._3_._peg_._1250

3. Retinol:NAD+ oxidoreductase, EC 1.1.1.1, 1.1.1.105
   NAD + Retinol <=> NADH + H+ + Retinal  (cytosol)
   Genes: 1130798_._3_._peg_._1346 or 1130798_._3_._peg_._1497 or 1130798_._3_._peg_._1552 or 1130798_._3_._peg_._1853

4. Palmitoyl-CoA:retinol O-acyltransferase, EC 2.3.1.76
   Palmitoyl-CoA + 11-cis-Retinol <=> CoA + 11-cis-Retinyl palmitate  (cytosol)
   Genes: 1130798_._3_._peg_._1250

Genes: 1130798_._3_._peg_._1250, 1130798_._3_._peg_._1346, 1130798_._3_._peg_._1497, 1130798_._3_._peg_._1552, 1130798_._3_._peg_._1853

Subsystem: Retinol metabolism